Pathway: Aminobenzoate degradation - Shigella flexneri Shi06HN006 (serotype Yv)
KEGG pathway sfs00627
Organism: Shigella flexneri Shi06HN006 (serotype Yv) (Prokaryotes > Bacteria > Enterobacteria > Shigella)
Derived from the reference map by orthology, which does not show that the pathway is active here.
Class: Metabolism > Xenobiotics biodegradation and metabolism

[Reactions]
- Benzoyl phosphate => Benzoate. Benzoyl phosphate + H2O <=> Benzoate + Orthophosphate (R01421, EC 3.6.1.7). Catalysed by acylphosphatase: SFyv_1367.
- Phenol => 4-Hydroxybenzoate. 4-Hydroxybenzoate <=> Phenol + CO2 (R01238, EC 4.1.1.61). Catalysed by vanillate/4-hydroxybenzoate decarboxylase subunit C: SFyv_4007; flavin prenyltransferase: SFyv_3467, SFyv_4008.
